Pathway: Biosynthesis of secondary metabolites - Paracoccus alcaliphilus (part 2 of 2)
KEGG pathway palp01110
Organism: Paracoccus alcaliphilus (Prokaryotes > Bacteria > Alphaproteobacteria > Paracoccus)
Genes are placed on KEGG's reference pathway by orthology. The organism may not use every step.

Further reactions:
- L-Aspartate <=> Oxaloacetate. L-Aspartate + 2-Oxoglutarate <=> Oxaloacetate + L-Glutamate (R00355, EC 2.6.1.1). Catalysed by aspartate aminotransferase: JHW40_09140; aspartate aminotransferase: JHW40_00135.
- Oxaloacetate <=> Phosphoenolpyruvate. ATP + Oxaloacetate <=> ADP + Phosphoenolpyruvate + CO2 (R00341, EC 4.1.1.49). Catalysed by phosphoenolpyruvate carboxykinase (ATP): JHW40_16385.
- Pyruvate <=> Phosphoenolpyruvate. ATP + Pyruvate <=> ADP + Phosphoenolpyruvate (R00200, EC 2.7.1.40). Catalysed by pyruvate kinase: pyk (JHW40_15135).
- Pyruvate <=> Acetyl-CoA. Pyruvate + CoA + NAD+ <=> Acetyl-CoA + CO2 + NADH + H+ (R00209, EC 1.2.1.104). Catalysed by pyruvate dehydrogenase E1 component subunit alpha: pdhA (JHW40_17910); pyruvate dehydrogenase E1 component subunit beta: JHW40_17915; pyruvate dehydrogenase E1 component: aceE (JHW40_04100); dihydrolipoyl dehydrogenase: lpdA; pyruvate dehydrogenase E2 component (dihydrolipoyllysine-residue acetyltransferase): JHW40_04095, JHW40_17920.
- Sinapyl alcohol <=> Syringyl lignin (R03919, EC 1.11.1.21). Catalysed by catalase-peroxidase: katG (JHW40_16720).
- (S)-4-Hydroxymandelate <=> 4-Hydroxyphenylglyoxylate. (S)-4-Hydroxymandelate + Oxygen <=> 4-Hydroxyphenylglyoxylate + Hydrogen peroxide (R06633, EC 1.1.3.46). Catalysed by 4-hydroxymandelate oxidase: JHW40_11555.
- L-Tyrosine <=> 3-(4-Hydroxyphenyl)pyruvate. L-Tyrosine + 2-Oxoglutarate <=> 3-(4-Hydroxyphenyl)pyruvate + L-Glutamate (R00734, EC 2.6.1.1, 2.6.1.9). Catalysed by aspartate aminotransferase: JHW40_09140; aspartate aminotransferase: JHW40_00135; histidinol-phosphate aminotransferase: JHW40_11615, JHW40_18105.
- Coniferyl alcohol <=> Guaiacyl lignin (R02596, EC 1.11.1.21). Catalysed by catalase-peroxidase: katG.
- 4-Coumaryl alcohol <=> p-Hydroxyphenyl lignin (R04007, EC 1.11.1.21). Catalysed by catalase-peroxidase: katG.
- Dimethylallyl diphosphate <=> tRNA containing 6-isopentenyladenosine. Dimethylallyl diphosphate + tRNA adenine <=> Diphosphate + tRNA containing 6-isopentenyladenosine (R01122, EC 2.5.1.75). Catalysed by tRNA dimethylallyltransferase: miaA (JHW40_16125).
- Dimethylallyl diphosphate <=> 1-Hydroxy-2-methyl-2-butenyl 4-diphosphate. Dimethylallyl diphosphate + 2 Oxidized ferredoxin + H2O <=> 1-Hydroxy-2-methyl-2-butenyl 4-diphosphate + 2 Reduced ferredoxin + 2 H+ (R08210, EC 1.17.7.4). Catalysed by 4-hydroxy-3-methylbut-2-en-1-yl diphosphate reductase: ispH.
- Isochorismate <=> (2S,3S)-2,3-Dihydro-2,3-dihydroxybenzoate. Isochorismate + H2O <=> (2S,3S)-2,3-Dihydro-2,3-dihydroxybenzoate + Pyruvate (R03037, EC 3.3.2.1). Catalysed by bifunctional isochorismate lyase / aryl carrier protein: JHW40_21110.
- (2S,3S)-2,3-Dihydro-2,3-dihydroxybenzoate <=> 2,3-Dihydroxybenzoate. (2S,3S)-2,3-Dihydro-2,3-dihydroxybenzoate + NAD+ <=> 2,3-Dihydroxybenzoate + NADH + H+ (R01505, EC 1.3.1.28). Catalysed by 2,3-dihydro-2,3-dihydroxybenzoate dehydrogenase: JHW40_21105.
- 2,3-Dihydroxybenzoate <=> Enterochelin. 6 ATP + 3 2,3-Dihydroxybenzoate + 3 L-Serine <=> Enterochelin + 6 AMP + 6 Diphosphate (R07644, EC 6.3.2.14). Catalysed by bifunctional isochorismate lyase / aryl carrier protein: JHW40_21110; enterobactin synthetase component D / holo-[acyl-carrier protein] synthase: JHW40_20495; 2,3-dihydroxybenzoate---[aryl-carrier protein] ligase: JHW40_21665; L-serine---[L-seryl-carrier protein] ligase: JHW40_21675.
- Isochorismate <=> Salicylate. Isochorismate <=> Salicylate + Pyruvate (R06602, EC 4.2.99.21). Catalysed by isochorismate pyruvate lyase: JHW40_10900.
- Diacetyl <=> (S)-Acetoin. Diacetyl + NADH + H+ <=> (S)-Acetoin + NAD+ (R09078, EC 1.1.1.304). Catalysed by meso-butanediol dehydrogenase / (S,S)-butanediol dehydrogenase / diacetyl reductase: JHW40_12740.
- 2-Oxoglutarate <=> Succinyl-CoA. 2-Oxoglutarate + CoA + NAD+ <=> Succinyl-CoA + CO2 + NADH + H+ (R08549, EC 1.2.1.105). Catalysed by 2-oxoglutarate dehydrogenase E1 component: JHW40_01795; dihydrolipoyl dehydrogenase: lpdA; 2-oxoglutarate dehydrogenase E2 component (dihydrolipoamide succinyltransferase): odhB (JHW40_01800).
- L-Glutamate <=> 2-Oxoglutarate. 2 L-Glutamate + NADP+ <=> L-Glutamine + 2-Oxoglutarate + NADPH + H+ (R00114, EC 1.4.1.13). Catalysed by glutamate synthase (NADPH) large chain: gltB (JHW40_05000); glutamate synthase (NADPH) small chain: JHW40_05010.
- L-Glutamate <=> L-Glutamyl 5-phosphate. ATP + L-Glutamate <=> ADP + L-Glutamyl 5-phosphate (R00239, EC 2.7.2.11). Catalysed by glutamate 5-kinase: JHW40_09860.
- L-Glutamate <=> N-Acetyl-L-glutamate. Acetyl-CoA + L-Glutamate <=> CoA + N-Acetyl-L-glutamate (R00259, EC 2.3.1.1). Catalysed by glutamate N-acetyltransferase / amino-acid N-acetyltransferase: argJ (JHW40_06300).
- N-Acetyl-L-glutamate <=> N-Acetyl-L-glutamate 5-phosphate. ATP + N-Acetyl-L-glutamate <=> ADP + N-Acetyl-L-glutamate 5-phosphate (R02649, EC 2.7.2.8). Catalysed by acetylglutamate kinase: argB (JHW40_01485).
- L-Glutamate + L-Aspartate 4-semialdehyde <=> 2-Oxoglutarate + L-2,4-Diaminobutanoate (R06977, EC 2.6.1.76). Catalysed by diaminobutyrate-2-oxoglutarate transaminase: ectB (JHW40_06965).
- Uroporphyrinogen I <=> Coproporphyrinogen I. Uroporphyrinogen I <=> Coproporphyrinogen I + 4 CO2 (R04972, EC 4.1.1.37). Catalysed by uroporphyrinogen decarboxylase: JHW40_15585.
- Heme <=> Heme O. Heme + H2O + trans,trans-Farnesyl diphosphate <=> Heme O + Diphosphate (R07411, EC 2.5.1.141). Catalysed by heme o synthase: JHW40_10990.
- Heme O <=> Heme A. Heme O + H2O + 2 Acceptor <=> Heme A + 2 Reduced acceptor (R07412, EC 1.17.99.9). Catalysed by heme a synthase: JHW40_07810.
- Heme <=> Biliverdin-IX-delta. Heme + 3 Reduced acceptor + 3 Oxygen <=> Biliverdin-IX-delta + CO + Fe2+ + 3 Acceptor + 3 H2O (R11816, EC 1.14.99.58). Catalysed by heme oxygenase (biliverdin-IX-beta and delta-forming): JHW40_09360.
- 3-Phospho-D-glycerate <=> 3-Phospho-D-glyceroyl phosphate. ATP + 3-Phospho-D-glycerate <=> ADP + 3-Phospho-D-glyceroyl phosphate (R01512, EC 2.7.2.3). Catalysed by phosphoglycerate kinase: JHW40_13395.
- 3-Phospho-D-glycerate <=> 3-Phosphonooxypyruvate. 3-Phospho-D-glycerate + NAD+ <=> 3-Phosphonooxypyruvate + NADH + H+ (R01513, EC 1.1.1.95). Catalysed by D-3-phosphoglycerate dehydrogenase / 2-oxoglutarate reductase: JHW40_03865, JHW40_18480.
- L-Serine <=> Pyruvate. L-Serine <=> Pyruvate + Ammonia (R00220, EC 4.3.1.17, 4.3.1.19). Catalysed by L-serine dehydratase: JHW40_00765, JHW40_16225; threonine dehydratase: ilvA (JHW40_13985), JHW40_15340, eutB (JHW40_22405).
- L-Serine <=> O-Phospho-L-serine. O-Phospho-L-serine + H2O <=> L-Serine + Orthophosphate (R00582, EC 3.1.3.3). Catalysed by phosphoserine phosphatase: serB (JHW40_03875).
- O-Phospho-L-serine <=> 3-Phosphonooxypyruvate. O-Phospho-L-serine + 2-Oxoglutarate <=> 3-Phosphonooxypyruvate + L-Glutamate (R04173, EC 2.6.1.52). Catalysed by phosphoserine aminotransferase: JHW40_03870.
- L-Cystathionine <=> L-Homocysteine. L-Cystathionine + H2O <=> L-Homocysteine + Ammonia + Pyruvate (R01286, EC 4.4.1.13). Catalysed by cysteine-S-conjugate beta-lyase: JHW40_06265.
- L-Homocysteine <=> L-Methionine. 5-Methyltetrahydrofolate + L-Homocysteine <=> Tetrahydrofolate + L-Methionine (R00946, EC 2.1.1.13). Catalysed by 5-methyltetrahydrofolate--homocysteine methyltransferase: metH (JHW40_10340), JHW40_10345, bmt (JHW40_17705).
- 2-(2'-Methylthio)ethylmalic acid <=> 3-(2'-Methylthio)ethylmalic acid (R08620, EC 4.2.1.170). Catalysed by 3-isopropylmalate/(R)-2-methylmalate dehydratase large subunit: leuC.
- 2-Oxo-5-methylthiopentanoic acid <=> Homomethionine. 2-Oxo-5-methylthiopentanoic acid + L-Amino acid <=> Homomethionine + 2-Oxo acid (R08622, EC 2.6.1.-). Catalysed by branched-chain amino acid aminotransferase: JHW40_05860.
- D-Glycerate <=> 2-Phospho-D-glycerate. D-Glycerate + ATP <=> 2-Phospho-D-glycerate + ADP (R08572, EC 2.7.1.165). Catalysed by glycerate 2-kinase: JHW40_08400, JHW40_18525.
- 2-Phospho-D-glycerate <=> Phosphoenolpyruvate. 2-Phospho-D-glycerate <=> Phosphoenolpyruvate + H2O (R00658, EC 4.2.1.11). Catalysed by enolase 1/2/3: eno (JHW40_15875).
- 2-Phospho-D-glycerate <=> 3-Phospho-D-glycerate (R01518, EC 5.4.2.12). Catalysed by 2,3-bisphosphoglycerate-independent phosphoglycerate mutase: JHW40_07860.
- Ammonia <=> L-Glutamine. L-Glutamine + H2O <=> L-Glutamate + Ammonia (R00256, EC 3.5.1.2, 6.3.5.5). Catalysed by carbamoyl-phosphate synthase large subunit: carB; carbamoyl-phosphate synthase small subunit: carA; phosphoribosylformylglycinamidine synthase subunit PurQ / glutaminase: purQ (JHW40_15660).
- L-Proline <=> (S)-1-Pyrroline-5-carboxylate. L-Proline + NAD+ <=> (S)-1-Pyrroline-5-carboxylate + NADH + H+ (R01248, EC 1.5.1.2). Catalysed by pyrroline-5-carboxylate reductase: JHW40_00915.
- L-Proline <=> (S)-1-Pyrroline-5-carboxylate. L-Proline + NADP+ <=> (S)-1-Pyrroline-5-carboxylate + NADPH + H+ (R01251, EC 1.5.1.2). Catalysed by pyrroline-5-carboxylate reductase: JHW40_00915.
- L-Proline <=> (S)-1-Pyrroline-5-carboxylate. L-Proline + Quinone <=> (S)-1-Pyrroline-5-carboxylate + Hydroquinone (R01253, EC 1.5.5.2). Catalysed by RHH-type transcriptional regulator, proline utilization regulon repressor / proline dehydrogenase / delta 1-pyrroline-5-carboxylate dehydrogenase: putA (JHW40_14145).
- ATP + Glycerol <=> ADP + sn-Glycerol 3-phosphate (R00847, EC 2.7.1.30). Catalysed by glycerol kinase: glpK (JHW40_03435).
- Links D-Glyceraldehyde and D-Glycerate. D-Glyceraldehyde + NAD+ + H2O <=> D-Glycerate + NADH + H+ (R01752, EC 1.2.1.3). Catalysed by aldehyde dehydrogenase (NAD+): JHW40_01850, JHW40_08000.
- Phosphatidate <=> CDP-diacylglycerol. CTP + Phosphatidate <=> Diphosphate + CDP-diacylglycerol (R01799, EC 2.7.7.41). Catalysed by phosphatidate cytidylyltransferase: JHW40_05370, JHW40_16105.
- CDP-diacylglycerol <=> Phosphatidylcholine. CDP-diacylglycerol + Choline <=> CMP + Phosphatidylcholine (R05794, EC 2.7.8.24). Catalysed by phosphatidylcholine synthase: JHW40_09095.
- Phosphatidate <=> 1-Acyl-sn-glycerol 3-phosphate. Phosphatidate + CoA <=> 1-Acyl-sn-glycerol 3-phosphate + Acyl-CoA (R02241, EC 2.3.1.51). Catalysed by 1-acyl-sn-glycerol-3-phosphate acyltransferase: JHW40_06245.
- ADP <=> ATP. ATP + NDP <=> ADP + Nucleoside triphosphate (R00331, EC 2.7.4.6). Catalysed by nucleoside-diphosphate kinase: ndk (JHW40_17610).
- L-Glutamate 5-semialdehyde <=> L-Glutamyl 5-phosphate. L-Glutamate 5-semialdehyde + Orthophosphate + NADP+ <=> L-Glutamyl 5-phosphate + NADPH + H+ (R03313, EC 1.2.1.41). Catalysed by glutamate-5-semialdehyde dehydrogenase: JHW40_18235.
- N-Acetyl-L-glutamate 5-semialdehyde <=> N-Acetyl-L-glutamate 5-phosphate. N-Acetyl-L-glutamate 5-semialdehyde + Orthophosphate + NADP+ <=> N-Acetyl-L-glutamate 5-phosphate + NADPH + H+ (R03443, EC 1.2.1.38). Catalysed by N-acetyl-gamma-glutamyl-phosphate reductase: argC (JHW40_18240).
- L-Ornithine <=> Putrescine. L-Ornithine <=> Putrescine + CO2 (R00670, EC 4.1.1.17). Catalysed by ornithine decarboxylase: JHW40_18065.
- sn-Glycerol 3-phosphate <=> Glycerone phosphate. sn-Glycerol 3-phosphate + NAD+ <=> Glycerone phosphate + NADH + H+ (R00842, EC 1.1.1.94). Catalysed by glycerol-3-phosphate dehydrogenase (NAD(P)+): JHW40_00400.
- sn-Glycerol 3-phosphate <=> Glycerone phosphate. sn-Glycerol 3-phosphate + NADP+ <=> Glycerone phosphate + NADPH + H+ (R00844, EC 1.1.1.94). Catalysed by glycerol-3-phosphate dehydrogenase (NAD(P)+): JHW40_00400.
- sn-Glycerol 3-phosphate <=> Glycerone phosphate. sn-Glycerol 3-phosphate + FAD <=> Glycerone phosphate + FADH2 (R00848, EC 1.1.5.3). Catalysed by glycerol-3-phosphate dehydrogenase: glpD (JHW40_03430).
- sn-Glycerol 3-phosphate <=> 1-Acyl-sn-glycerol 3-phosphate. Acyl phosphate + sn-Glycerol 3-phosphate <=> 1-Acyl-sn-glycerol 3-phosphate + Orthophosphate (R12241, EC 2.3.1.275). Catalysed by acyl phosphate:glycerol-3-phosphate acyltransferase: plsY (JHW40_18145).
- D-Ribulose 5-phosphate <=> D-Xylulose 5-phosphate (R01529, EC 5.1.3.1). Catalysed by ribulose-phosphate 3-epimerase: JHW40_05215.
- 2-Polyprenyl-6-methoxy-1,4-benzoquinone <=> 2-Polyprenyl-3-methyl-6-methoxy-1,4-benzoquinone. 2-Polyprenyl-6-methoxy-1,4-benzoquinone + S-Adenosyl-L-methionine <=> 2-Polyprenyl-3-methyl-6-methoxy-1,4-benzoquinone + S-Adenosyl-L-homocysteine (R08774). Catalysed by demethylmenaquinone methyltransferase / 2-methoxy-6-polyprenyl-1,4-benzoquinol methylase: ubiE.
- D-Fructose 6-phosphate <=> D-Fructose 1,6-bisphosphate. ATP + D-Fructose 6-phosphate <=> ADP + D-Fructose 1,6-bisphosphate (R00756, EC 2.7.1.11). Catalysed by 6-phosphofructokinase 2: JHW40_15255.
- D-Fructose 1,6-bisphosphate <=> Glycerone phosphate + D-Glyceraldehyde 3-phosphate (R01068, EC 4.1.2.13). Catalysed by fructose-bisphosphate aldolase, class II: JHW40_05235; fructose-bisphosphate aldolase, class I: JHW40_13405.
- D-Glyceraldehyde 3-phosphate <=> Glycerone phosphate (R01015, EC 5.3.1.1). Catalysed by triosephosphate isomerase (TIM): JHW40_13430.
- D-Glyceraldehyde 3-phosphate <=> 3-Phospho-D-glyceroyl phosphate. D-Glyceraldehyde 3-phosphate + Orthophosphate + NAD+ <=> 3-Phospho-D-glyceroyl phosphate + NADH + H+ (R01061, EC 1.2.1.12). Catalysed by glyceraldehyde 3-phosphate dehydrogenase (phosphorylating): gap (JHW40_15725).
- D-Glyceraldehyde 3-phosphate + D-Fructose 6-phosphate <=> D-Erythrose 4-phosphate + D-Xylulose 5-phosphate. D-Fructose 6-phosphate + D-Glyceraldehyde 3-phosphate <=> D-Erythrose 4-phosphate + D-Xylulose 5-phosphate (R01067, EC 2.2.1.1). Catalysed by transketolase: tkt (JHW40_05240), tkt (JHW40_15030).
- D-Glyceraldehyde 3-phosphate + Sedoheptulose 7-phosphate <=> D-Xylulose 5-phosphate + D-Ribose 5-phosphate. Sedoheptulose 7-phosphate + D-Glyceraldehyde 3-phosphate <=> D-Ribose 5-phosphate + D-Xylulose 5-phosphate (R01641, EC 2.2.1.1). Catalysed by transketolase: tkt.
- D-Ribose 5-phosphate <=> 5-Phospho-alpha-D-ribose 1-diphosphate. ATP + D-Ribose 5-phosphate <=> AMP + 5-Phospho-alpha-D-ribose 1-diphosphate (R01049, EC 2.7.6.1). Catalysed by ribose-phosphate pyrophosphokinase: JHW40_17400.
- D-Ribose 5-phosphate <=> D-Ribulose 5-phosphate (R01056, EC 5.3.1.6). Catalysed by ribose 5-phosphate isomerase A: rpiA (JHW40_09900); ribose 5-phosphate isomerase B: rpiB (JHW40_23420).
- D-Glyceraldehyde 3-phosphate + Sedoheptulose 7-phosphate <=> D-Erythrose 4-phosphate + D-Fructose 6-phosphate. Sedoheptulose 7-phosphate + D-Glyceraldehyde 3-phosphate <=> D-Erythrose 4-phosphate + D-Fructose 6-phosphate (R08575, EC 2.2.1.2). Catalysed by transaldolase: fsa (JHW40_06945).
- D-Fructose 6-phosphate <=> D-Fructose 1,6-bisphosphate. D-Fructose 1,6-bisphosphate + H2O <=> D-Fructose 6-phosphate + Orthophosphate (R00762, EC 3.1.3.11). Catalysed by fructose-1,6-bisphosphatase I: JHW40_05250; fructose-1,6-bisphosphatase II / sedoheptulose-1,7-bisphosphatase: glpX (JHW40_08975).
- 2-Oxoadipate <=> Glutaryl-CoA. 2-Oxoadipate + CoA + NAD+ <=> Glutaryl-CoA + CO2 + NADH + H+ (R01933, EC 1.2.1.-). Catalysed by dihydrolipoyl dehydrogenase: lpdA; 2-oxoglutarate dehydrogenase E2 component (dihydrolipoamide succinyltransferase): odhB.
- Glutaryl-CoA <=> Crotonoyl-CoA. Glutaryl-CoA + Electron-transferring flavoprotein <=> Crotonoyl-CoA + Reduced electron-transferring flavoprotein + CO2 (R02488, EC 1.3.8.6). Catalysed by glutaryl-CoA dehydrogenase: JHW40_21790.
- Indole <=> L-Tryptophan. L-Serine + Indole <=> L-Tryptophan + H2O (R00674, EC 4.2.1.20). Catalysed by tryptophan synthase alpha chain: JHW40_09380; tryptophan synthase beta chain: trpB.
- Shikimate <=> 3-Dehydroshikimate. Shikimate + PQQ <=> 3-Dehydroshikimate + PQQH2 (R02415, EC 1.1.5.8). Catalysed by quinate dehydrogenase (quinone): JHW40_19325.
- L-Arginine <=> Urea + L-Ornithine. L-Arginine + H2O <=> L-Ornithine + Urea (R00551, EC 3.5.3.1). Catalysed by arginase: rocF (JHW40_13915).
- Propanoyl-CoA <=> (S)-Methylmalonyl-CoA. ATP + Propanoyl-CoA + HCO3- <=> ADP + Orthophosphate + (S)-Methylmalonyl-CoA (R01859, EC 6.4.1.3). Catalysed by propionyl-CoA carboxylase alpha subunit: JHW40_18215; propionyl-CoA carboxylase beta subunit: JHW40_18190; acetyl-CoA/propionyl-CoA/long-chain acyl-CoA carboxylase, biotin carboxylase, biotin carboxyl carrier protein: JHW40_06455.
- Prephenate <=> 3-(4-Hydroxyphenyl)pyruvate. Prephenate + NAD+ <=> 3-(4-Hydroxyphenyl)pyruvate + CO2 + NADH + H+ (R01728, EC 1.3.1.12). Catalysed by cyclohexadieny/prephenate dehydrogenase: JHW40_11610.
- Isocitrate <=> Oxalosuccinate. Isocitrate + NADP+ <=> Oxalosuccinate + NADPH + H+ (R01899, EC 1.1.1.42). Catalysed by isocitrate dehydrogenase: JHW40_16965.
- Oxalosuccinate <=> 2-Oxoglutarate. Oxalosuccinate <=> 2-Oxoglutarate + CO2 (R00268, EC 1.1.1.42). Catalysed by isocitrate dehydrogenase: JHW40_16965.
- (S)-Malate <=> Fumarate. (S)-Malate <=> Fumarate + H2O (R01082, EC 4.2.1.2). Catalysed by fumarate hydratase, class II: fumC (JHW40_10815).
- alpha-D-Glucose 6-phosphate <=> beta-D-Glucose 6-phosphate (R02739, EC 5.3.1.9). Catalysed by glucose-6-phosphate isomerase: pgi (JHW40_17175).
- beta-D-Glucose 6-phosphate <=> D-Glucono-1,5-lactone 6-phosphate. beta-D-Glucose 6-phosphate + NADP+ <=> D-Glucono-1,5-lactone 6-phosphate + NADPH + H+ (R02736, EC 1.1.1.363, 1.1.1.49). Catalysed by glucose-6-phosphate 1-dehydrogenase: zwf (JHW40_17185).
- D-Glucono-1,5-lactone 6-phosphate <=> 6-Phospho-D-gluconate. D-Glucono-1,5-lactone 6-phosphate + H2O <=> 6-Phospho-D-gluconate (R02035, EC 3.1.1.31). Catalysed by 6-phosphogluconolactonase: pgl (JHW40_17180).
- beta-D-Glucose 6-phosphate <=> D-Glucono-1,5-lactone 6-phosphate. beta-D-Glucose 6-phosphate + NAD+ <=> D-Glucono-1,5-lactone 6-phosphate + NADH + H+ (R10907, EC 1.1.1.363). Catalysed by glucose-6-phosphate 1-dehydrogenase: zwf.
- alpha-D-Glucose 6-phosphate <=> beta-D-Fructose 6-phosphate (R02740, EC 5.3.1.9). Catalysed by glucose-6-phosphate isomerase: pgi.
- alpha-D-Glucose 6-phosphate <=> D-Fructose 6-phosphate (R13199, EC 5.3.1.9). Catalysed by glucose-6-phosphate isomerase: pgi.
- D-Glucose 6-phosphate <=> D-Glucose. ATP + D-Glucose <=> ADP + D-Glucose 6-phosphate (R00299, EC 2.7.1.2). Catalysed by glucokinase: JHW40_04685.
- D-Glucono-1,5-lactone <=> D-Gluconic acid. D-Glucono-1,5-lactone + H2O <=> D-Gluconic acid (R01519, EC 3.1.1.17). Catalysed by gluconolactonase: JHW40_04665.
- D-Gluconic acid <=> 6-Phospho-D-gluconate. ATP + D-Gluconic acid <=> ADP + 6-Phospho-D-gluconate (R01737, EC 2.7.1.12). Catalysed by gluconokinase: JHW40_21820.
- D-Glucose <=> D-Glucono-1,5-lactone. D-Glucose + Ubiquinone <=> D-Glucono-1,5-lactone + Ubiquinol (R06620, EC 1.1.5.2). Catalysed by quinoprotein glucose dehydrogenase: JHW40_02880, JHW40_03020.
- D-Glucose 6-phosphate <=> D-Fructose 6-phosphate (R00771, EC 5.3.1.9). Catalysed by glucose-6-phosphate isomerase: pgi.
- 1D-myo-Inositol 3-phosphate <=> myo-Inositol. 1D-myo-Inositol 3-phosphate + H2O <=> myo-Inositol + Orthophosphate (R01187, EC 3.1.3.25). Catalysed by myo-inositol-1(or 4)-monophosphatase: JHW40_03680, JHW40_18045.
- myo-Inositol <=> 2,4,6/3,5-Pentahydroxycyclohexanone. myo-Inositol + NAD+ <=> 2,4,6/3,5-Pentahydroxycyclohexanone + NADH + H+ (R01183, EC 1.1.1.18). Catalysed by myo-inositol 2-dehydrogenase / D-chiro-inositol 1-dehydrogenase: JHW40_02470, JHW40_09420, iolG (JHW40_18465).
- L-Homoserine <=> O-Succinyl-L-homoserine. Succinyl-CoA + L-Homoserine <=> CoA + O-Succinyl-L-homoserine (R01777, EC 2.3.1.46). Catalysed by homoserine O-succinyltransferase/O-acetyltransferase: JHW40_10435.
- O-Succinyl-L-homoserine <=> Succinate + L-Cystathionine. O-Succinyl-L-homoserine + L-Cysteine <=> L-Cystathionine + Succinate (R03260, EC 2.5.1.48). Catalysed by cystathionine gamma-synthase: JHW40_08035.
- Succinate <=> Succinyl-CoA. ATP + Succinate + CoA <=> ADP + Orthophosphate + Succinyl-CoA (R00405, EC 6.2.1.5). Catalysed by succinyl-CoA synthetase alpha subunit: sucD (JHW40_01785), JHW40_20660, sucD (JHW40_20670); succinyl-CoA synthetase beta subunit: sucC (JHW40_01780), JHW40_20655, sucC (JHW40_20675).
- Succinate <=> Fumarate. Quinone + Succinate <=> Hydroquinone + Fumarate (R02164, EC 1.3.5.1). Catalysed by succinate dehydrogenase flavoprotein subunit: JHW40_16565; succinate dehydrogenase iron-sulfur subunit: JHW40_16545; succinate dehydrogenase cytochrome b subunit: sdhC (JHW40_16575); succinate dehydrogenase membrane anchor subunit: sdhD (JHW40_16570).
- L-Threonine <=> 2-Oxobutanoate. L-Threonine <=> 2-Oxobutanoate + Ammonia (R00996, EC 4.3.1.19). Catalysed by threonine dehydratase: ilvA, JHW40_15340, eutB.
- Penicillin <=> 6-Aminopenicillanate. Penicillin + H2O <=> Carboxylate + 6-Aminopenicillanate (R02170, EC 3.5.1.11). Catalysed by penicillin G amidase: JHW40_09940, JHW40_20420.
- Fe-coproporphyrin III <=> Coproporphyrin III. Fe-coproporphyrin III + 2 H+ <=> Coproporphyrin III + Fe2+ (R11329, EC 4.99.1.9). Catalysed by protoporphyrin/coproporphyrin ferrochelatase: JHW40_06365.
- Aminofructose 6-phosphate <=> Iminoerythrose 4-phosphate. Aminofructose 6-phosphate + D-Ribose 5-phosphate <=> Iminoerythrose 4-phosphate + Sedoheptulose 7-phosphate (R06590, EC 2.2.1.1). Catalysed by transketolase: tkt.
- AMP <=> ADP. ATP + AMP <=> 2 ADP (R00127, EC 2.7.4.3). Catalysed by adenylate kinase: JHW40_01570.
- IMP <=> 1-(5'-Phosphoribosyl)-5-formamido-4-imidazolecarboxamide. IMP + H2O <=> 1-(5'-Phosphoribosyl)-5-formamido-4-imidazolecarboxamide (R01127, EC 3.5.4.10). Catalysed by phosphoribosylaminoimidazolecarboxamide formyltransferase / IMP cyclohydrolase: purH (JHW40_03965).
- IMP <=> Xanthosine 5'-phosphate. IMP + NAD+ + H2O <=> Xanthosine 5'-phosphate + NADH + H+ (R01130, EC 1.1.1.205). Catalysed by IMP dehydrogenase: guaB (JHW40_09225).
- Xanthosine 5'-phosphate <=> Xanthine. Xanthosine 5'-phosphate + Diphosphate <=> Xanthine + 5-Phospho-alpha-D-ribose 1-diphosphate (R02142, EC 2.4.2.22). Catalysed by xanthine phosphoribosyltransferase: gpt (JHW40_15515).
- Xanthosine 5'-phosphate <=> Xanthosine. Xanthosine 5'-phosphate + H2O <=> Xanthosine + Orthophosphate (R02719, EC 3.1.3.5). Catalysed by 5'/3'-nucleotidase: surE (JHW40_15170); 5'-nucleotidase / UDP-sugar diphosphatase: JHW40_15065.
- Xanthosine <=> Xanthine. Xanthosine + Orthophosphate <=> Xanthine + alpha-D-Ribose 1-phosphate (R02297, EC 2.4.2.1). Catalysed by purine-nucleoside phosphorylase: JHW40_00485.
- L-Asparagine <=> L-Aspartate. L-Asparagine + H2O <=> L-Aspartate + Ammonia (R00485, EC 3.5.1.1). Catalysed by L-asparaginase: JHW40_04850.
- Sulfate <=> Adenylyl sulfate. ATP + Sulfate <=> Diphosphate + Adenylyl sulfate (R00529, EC 2.7.7.4). Catalysed by bifunctional enzyme CysN/CysC: cysN (JHW40_20785); sulfate adenylyltransferase subunit 2: cysD (JHW40_20780).
- N-Acetylornithine <=> L-Ornithine. N-Acetylornithine + H2O <=> Acetate + L-Ornithine (R00669, EC 3.5.1.16). Catalysed by acetylornithine deacetylase: argE (JHW40_20040).
- Ethanol <=> Acetaldehyde. Ethanol + NAD+ <=> Acetaldehyde + NADH + H+ (R00754, EC 1.1.1.1). Catalysed by S-(hydroxymethyl)glutathione dehydrogenase / alcohol dehydrogenase: JHW40_03545.
- 5-Phosphoribosylamine <=> 5-Phospho-alpha-D-ribose 1-diphosphate. 5-Phosphoribosylamine + Diphosphate + L-Glutamate <=> L-Glutamine + 5-Phospho-alpha-D-ribose 1-diphosphate + H2O (R01072, EC 2.4.2.14). Catalysed by amidophosphoribosyltransferase: JHW40_11695.
- L-Leucine <=> 4-Methyl-2-oxopentanoate. L-Leucine + 2-Oxoglutarate <=> 4-Methyl-2-oxopentanoate + L-Glutamate (R01090, EC 2.6.1.42). Catalysed by branched-chain amino acid aminotransferase: JHW40_05860.
- alpha-D-Glucose <=> beta-D-Glucose (R01602, EC 5.1.3.3). Catalysed by aldose 1-epimerase: JHW40_20140.
- beta-D-Glucose <=> beta-D-Glucose 6-phosphate. ATP + beta-D-Glucose <=> ADP + beta-D-Glucose 6-phosphate (R01600, EC 2.7.1.2). Catalysed by glucokinase: JHW40_04685.
- Apo-[acyl-carrier protein] <=> Acyl-carrier protein. CoA + Apo-[acyl-carrier protein] <=> Adenosine 3',5'-bisphosphate + Acyl-carrier protein (R01625, EC 2.7.8.7). Catalysed by holo-[acyl-carrier protein] synthase: JHW40_06060; enterobactin synthetase component D / holo-[acyl-carrier protein] synthase: JHW40_20495.
- alpha-D-Glucose <=> alpha-D-Glucose 6-phosphate. ATP + alpha-D-Glucose <=> ADP + alpha-D-Glucose 6-phosphate (R01786, EC 2.7.1.2). Catalysed by glucokinase: JHW40_04685.
- (S)-3-Hydroxybutanoyl-CoA <=> Acetoacetyl-CoA. (S)-3-Hydroxybutanoyl-CoA + NAD+ <=> Acetoacetyl-CoA + NADH + H+ (R01975, EC 1.1.1.35). Catalysed by 3-hydroxyacyl-CoA dehydrogenase / enoyl-CoA hydratase / 3-hydroxybutyryl-CoA epimerase: JHW40_11165, JHW40_22835.
- N-Acetylornithine <=> N-Acetyl-L-glutamate 5-semialdehyde. N-Acetylornithine + 2-Oxoglutarate <=> N-Acetyl-L-glutamate 5-semialdehyde + L-Glutamate (R02283, EC 2.6.1.11). Catalysed by acetylornithine/N-succinyldiaminopimelate aminotransferase: JHW40_13880.
- Prunasin <=> Mandelonitrile. Prunasin + H2O <=> Mandelonitrile + D-Glucose (R02558, EC 3.2.1.21). Catalysed by beta-glucosidase: JHW40_19520.
- (R,R)-Butane-2,3-diol <=> (R)-Acetoin. (R,R)-Butane-2,3-diol + NAD+ <=> (R)-Acetoin + NADH + H+ (R02946, EC 1.1.1.4). Catalysed by (R,R)-butanediol dehydrogenase / meso-butanediol dehydrogenase / diacetyl reductase: JHW40_22475, JHW40_22485; meso-butanediol dehydrogenase / (S,S)-butanediol dehydrogenase / diacetyl reductase: JHW40_12740.
- Prunasin <=> Amygdalin. Prunasin + D-Glucose <=> Amygdalin + H2O (R02985, EC 3.2.1.21). Catalysed by beta-glucosidase: JHW40_19520.
- (S)-3-Hydroxybutanoyl-CoA <=> Crotonoyl-CoA. (S)-3-Hydroxybutanoyl-CoA <=> Crotonoyl-CoA + H2O (R03026, EC 4.2.1.150, 4.2.1.17). Catalysed by short-chain-enoyl-CoA hydratase: JHW40_08395, JHW40_18325; 3-hydroxyacyl-CoA dehydrogenase / enoyl-CoA hydratase / 3-hydroxybutyryl-CoA epimerase: JHW40_11165, JHW40_22835.
- (S,S)-Butane-2,3-diol <=> (S)-Acetoin. (S,S)-Butane-2,3-diol + NAD+ <=> (S)-Acetoin + NADH + H+ (R03707, EC 1.1.1.76). Catalysed by meso-butanediol dehydrogenase / (S,S)-butanediol dehydrogenase / diacetyl reductase: JHW40_12740.
- 5-Phosphoribosylamine <=> 5'-Phosphoribosylglycinamide. ATP + 5-Phosphoribosylamine + Glycine <=> ADP + Orthophosphate + 5'-Phosphoribosylglycinamide (R04144, EC 6.3.4.13). Catalysed by phosphoribosylamine---glycine ligase: purD (JHW40_17390).
- 5'-Phosphoribosylglycinamide <=> 5'-Phosphoribosyl-N-formylglycinamide. 10-Formyltetrahydrofolate + 5'-Phosphoribosylglycinamide <=> Tetrahydrofolate + 5'-Phosphoribosyl-N-formylglycinamide (R04325, EC 2.1.2.2). Catalysed by phosphoribosylglycinamide formyltransferase 1: JHW40_13120.
- 5'-Phosphoribosyl-N-formylglycinamide <=> 2-(Formamido)-N1-(5'-phosphoribosyl)acetamidine. ATP + 5'-Phosphoribosyl-N-formylglycinamide + L-Glutamine + H2O <=> ADP + Orthophosphate + 2-(Formamido)-N1-(5'-phosphoribosyl)acetamidine + L-Glutamate (R04463, EC 6.3.5.3). Catalysed by phosphoribosylformylglycinamidine synthase subunit PurS: purS (JHW40_11225); phosphoribosylformylglycinamidine synthase subunit PurQ / glutaminase: purQ; phosphoribosylformylglycinamidine synthase subunit PurL: purL (JHW40_13150).
- 2-(Formamido)-N1-(5'-phosphoribosyl)acetamidine <=> Aminoimidazole ribotide. ATP + 2-(Formamido)-N1-(5'-phosphoribosyl)acetamidine <=> ADP + Orthophosphate + Aminoimidazole ribotide (R04208, EC 6.3.3.1). Catalysed by phosphoribosylformylglycinamidine cyclo-ligase: JHW40_13115.
- Aminoimidazole ribotide <=> 5-Carboxyamino-1-(5-phospho-D-ribosyl)imidazole. ATP + Aminoimidazole ribotide + HCO3- <=> ADP + Orthophosphate + 5-Carboxyamino-1-(5-phospho-D-ribosyl)imidazole (R07404, EC 6.3.4.18). Catalysed by 5-(carboxyamino)imidazole ribonucleotide synthase: JHW40_11685.
- 5-Carboxyamino-1-(5-phospho-D-ribosyl)imidazole <=> 1-(5-Phospho-D-ribosyl)-5-amino-4-imidazolecarboxylate (R07405, EC 5.4.99.18). Catalysed by 5-(carboxyamino)imidazole ribonucleotide mutase: purE (JHW40_11680).
- 1-(5-Phospho-D-ribosyl)-5-amino-4-imidazolecarboxylate <=> 1-(5'-Phosphoribosyl)-5-amino-4-(N-succinocarboxamide)-imidazole. ATP + 1-(5-Phospho-D-ribosyl)-5-amino-4-imidazolecarboxylate + L-Aspartate <=> ADP + Orthophosphate + 1-(5'-Phosphoribosyl)-5-amino-4-(N-succinocarboxamide)-imidazole (R04591, EC 6.3.2.6). Catalysed by phosphoribosylaminoimidazole-succinocarboxamide synthase: JHW40_11220.
- 1-(5'-Phosphoribosyl)-5-amino-4-(N-succinocarboxamide)-imidazole <=> 1-(5'-Phosphoribosyl)-5-amino-4-imidazolecarboxamide. 1-(5'-Phosphoribosyl)-5-amino-4-(N-succinocarboxamide)-imidazole <=> Fumarate + 1-(5'-Phosphoribosyl)-5-amino-4-imidazolecarboxamide (R04559, EC 4.3.2.2). Catalysed by adenylosuccinate lyase: JHW40_15710.
- 1-(5'-Phosphoribosyl)-5-amino-4-imidazolecarboxamide <=> 1-(5'-Phosphoribosyl)-5-formamido-4-imidazolecarboxamide. 10-Formyltetrahydrofolate + 1-(5'-Phosphoribosyl)-5-amino-4-imidazolecarboxamide <=> Tetrahydrofolate + 1-(5'-Phosphoribosyl)-5-formamido-4-imidazolecarboxamide (R04560, EC 2.1.2.3). Catalysed by phosphoribosylaminoimidazolecarboxamide formyltransferase / IMP cyclohydrolase: purH.
- (2S,3S)-3-Hydroxy-2-methylbutanoyl-CoA <=> 2-Methylacetoacetyl-CoA. (2S,3S)-3-Hydroxy-2-methylbutanoyl-CoA + NAD+ <=> 2-Methylacetoacetyl-CoA + NADH + H+ (R04203, EC 1.1.1.35). Catalysed by 3-hydroxyacyl-CoA dehydrogenase / enoyl-CoA hydratase / 3-hydroxybutyryl-CoA epimerase: JHW40_11165, JHW40_22835.
- (2S,3S)-3-Hydroxy-2-methylbutanoyl-CoA <=> 2-Methylbut-2-enoyl-CoA. (2S,3S)-3-Hydroxy-2-methylbutanoyl-CoA <=> 2-Methylbut-2-enoyl-CoA + H2O (R04204, EC 4.2.1.17). Catalysed by 3-hydroxyacyl-CoA dehydrogenase / enoyl-CoA hydratase / 3-hydroxybutyryl-CoA epimerase: JHW40_11165, JHW40_22835.
- 2-Octaprenyl-6-methoxy-1,4-benzoquinone <=> 2-Octaprenyl-3-methyl-6-methoxy-1,4-benzoquinone. 2-Octaprenyl-6-methoxy-1,4-benzoquinone + S-Adenosyl-L-methionine <=> 2-Octaprenyl-3-methyl-6-methoxy-1,4-benzoquinone + S-Adenosyl-L-homocysteine (R04990). Catalysed by demethylmenaquinone methyltransferase / 2-methoxy-6-polyprenyl-1,4-benzoquinol methylase: ubiE.
- Ethanol <=> Acetaldehyde. Ethanol + 2 Ferricytochrome c <=> 2 Ferrocytochrome c + Acetaldehyde + 2 H+ (R05198, EC 1.1.2.8). Catalysed by alcohol dehydrogenase (cytochrome c): JHW40_12335.
- 2-Octaprenyl-3-methyl-5-hydroxy-6-methoxy-1,4-benzoquinone <=> Ubiquinone-8. 2-Octaprenyl-3-methyl-5-hydroxy-6-methoxy-1,4-benzoquinone + S-Adenosyl-L-methionine <=> Ubiquinone-8 + S-Adenosyl-L-homocysteine (R05614, EC 2.1.1.64). Catalysed by 2-polyprenyl-6-hydroxyphenyl methylase / 3-demethylubiquinone-9 3-methyltransferase: ubiG.
- Ethanol <=> Acetaldehyde. Ethanol + 2 Ferricytochrome cL <=> Acetaldehyde + 2 Ferrocytochrome cL + 2 H+ (R09127, EC 1.1.2.7). Catalysed by methanol dehydrogenase (cytochrome c) subunit 1: JHW40_10400; methanol dehydrogenase (cytochrome c) subunit 2: JHW40_10385.
- meso-2,3-Butanediol <=> (S)-Acetoin. meso-2,3-Butanediol + NAD+ <=> (S)-Acetoin + NADH + H+ (R10504, EC 1.1.1.-). Catalysed by (R,R)-butanediol dehydrogenase / meso-butanediol dehydrogenase / diacetyl reductase: JHW40_22475, JHW40_22485.
- meso-2,3-Butanediol <=> (R)-Acetoin. meso-2,3-Butanediol + NAD+ <=> (R)-Acetoin + NADH + H+ (R10505, EC 1.1.1.-). Catalysed by meso-butanediol dehydrogenase / (S,S)-butanediol dehydrogenase / diacetyl reductase: JHW40_12740.
- Very-long-chain acyl-CoA <=> Very-long-chain alpha-carboxyacyl-CoA. ATP + Very-long-chain acyl-CoA + HCO3- <=> ADP + Orthophosphate + Very-long-chain alpha-carboxyacyl-CoA (R13256, EC 6.4.1.-). Catalysed by acetyl-CoA/propionyl-CoA/long-chain acyl-CoA carboxylase, biotin carboxylase, biotin carboxyl carrier protein: JHW40_06455.
- UDP-glucose <=> D-Glucose 1-phosphate. UTP + D-Glucose 1-phosphate <=> Diphosphate + UDP-glucose (R00289, EC 2.7.7.9). Catalysed by UTP--glucose-1-phosphate uridylyltransferase: JHW40_05640.
- D-Fructose <=> D-Fructose 6-phosphate. ATP + D-Fructose <=> ADP + D-Fructose 6-phosphate (R00760, EC 2.7.1.4). Catalysed by fructokinase: JHW40_11140.
- Sucrose <=> D-Fructose. Sucrose + H2O <=> D-Fructose + D-Glucose (R00801, EC 3.2.1.20). Catalysed by alpha-glucosidase: JHW40_18260.
- UDP-glucose <=> alpha,alpha'-Trehalose 6-phosphate. UDP-glucose + alpha-D-Glucose 6-phosphate <=> UDP + alpha,alpha'-Trehalose 6-phosphate (R02737, EC 2.4.1.15). Catalysed by trehalose 6-phosphate synthase: JHW40_03005, JHW40_05815.
- alpha,alpha'-Trehalose 6-phosphate <=> alpha,alpha-Trehalose. alpha,alpha'-Trehalose 6-phosphate + H2O <=> alpha,alpha-Trehalose + Orthophosphate (R02778, EC 3.1.3.12). Catalysed by trehalose 6-phosphate phosphatase: otsB (JHW40_05810).
- Links UDP-glucose and UDP-6-sulfoquinovose. UDP-glucose + Sulfite <=> UDP-6-sulfoquinovose + H2O (R05775, EC 3.13.1.1). Catalysed by UDP-sulfoquinovose synthase: JHW40_10025.
- Enzyme N6-(dihydrolipoyl)lysine + NAD+ <=> Enzyme N6-(lipoyl)lysine + NADH + H+ (R07618, EC 1.8.1.4). Catalysed by dihydrolipoyl dehydrogenase: lpdA.

Other genes on the map:
- JHW40_13380: pyruvate, phosphate dikinase [K01006; EC 2.7.9.1]
- plsX (JHW40_09065): phosphate acyltransferase PlsX [K03621; EC 2.3.1.274]

Modules complete in this genome:
- Valine/isoleucine biosynthesis, pyruvate => valine / 2-oxobutanoate => isoleucine (M00019)
- Cysteine biosynthesis, serine => cysteine (M00021)
- Shikimate pathway, phosphoenolpyruvate + erythrose-4P => chorismate (M00022)
- Tryptophan biosynthesis, chorismate => tryptophan (M00023)
- Glyoxylate cycle (M00012)
- Leucine biosynthesis, 2-oxoisovalerate => 2-oxoisocaproate (M00432)
- dTDP-L-Rha biosynthesis, Glc-1P => dTDP-L-Rha (M00793)

Related pathways:
- Glycolysis / Gluconeogenesis; Citrate cycle (TCA cycle); Pentose phosphate pathway; Ascorbate and aldarate metabolism; Ubiquinone and other terpenoid-quinone biosynthesis; Arginine biosynthesis; Purine metabolism; Alanine, aspartate and glutamate metabolism; Glycine, serine and threonine metabolism; Monobactam biosynthesis; Cysteine and methionine metabolism; Valine, leucine and isoleucine degradation; Valine, leucine and isoleucine biosynthesis; Lysine biosynthesis; Carbapenem biosynthesis; Histidine metabolism; Tryptophan metabolism; Phenylalanine, tyrosine and tryptophan biosynthesis; Novobiocin biosynthesis; Cyanoamino acid metabolism; Starch and sucrose metabolism; Streptomycin biosynthesis; Polyketide sugar unit biosynthesis; Acarbose and validamycin biosynthesis; Glycerophospholipid metabolism; Glyoxylate and dicarboxylate metabolism; Butanoate metabolism; Riboflavin metabolism; Pantothenate and CoA biosynthesis; Porphyrin metabolism; Terpenoid backbone biosynthesis; Biosynthesis of various plant secondary metabolites; Biosynthesis of siderophore group nonribosomal peptides; Biosynthesis of vancomycin group antibiotics
